# Novobiocin biosynthesis - Salmonella enterica subsp. enterica serovar Typhimurium 14028S
KEGG pathway seo00401
Organism: Salmonella enterica subsp. enterica serovar Typhimurium 14028S (Prokaryotes > Bacteria > Enterobacteria > Salmonella)
Derived from the reference map by orthology, which does not show that the pathway is active here.
Class: Metabolism > Biosynthesis of other secondary metabolites

Reactions:
  L-Tyrosine <=> 3-(4-Hydroxyphenyl)pyruvate. L-Tyrosine + 2-Oxoglutarate <=> 3-(4-Hydroxyphenyl)pyruvate + L-Glutamate (R00734, EC 2.6.1.1, 2.6.1.57, 2.6.1.9). Catalysed by aspartate aminotransferase: aspC (STM14_1128); histidinol-phosphate aminotransferase: hisC (STM14_2567); aromatic-amino-acid transaminase: tyrB (STM14_5106).
  Prephenate => 3-(4-Hydroxyphenyl)pyruvate. Prephenate + NAD+ <=> 3-(4-Hydroxyphenyl)pyruvate + CO2 + NADH + H+ (R01728, EC 1.3.1.12). Catalysed by chorismate mutase / prephenate dehydrogenase: tyrA (STM14_3270).
